De Novo Triacylglycerol Biosynthesis TG(i-22:0/i-13:0/i-17:0) (SMP0042153, PW043057)

Organism: Homo sapiens
Category: Metabolite Pathway / Metabolic

Description
A triglyceride (TG, triacylglycerol, TAG, or triacylglyceride) is an ester derived from glycerol and three fatty acids. Triglycerides are the main constituents of body fat in humans and other animals, as well as vegetable fat. They are also present in the blood to enable the bidirectional transference of adipose fat and blood glucose from the liver, and are a major component of human skin oils. (Wikipedia) De novo biosynthesis of triglycerides is also known as the phosphatidic acid pathway, and it is mainly associated with the liver and adipose tissue. All membrane-localized enzymes are coloured dark green in the image. First, dihydroxyacetone phosphate (or glycerone phosphate) from glycolysis is used by the cytosolic enzyme glycerol-3-phosphate dehydrogenase [NAD(+)] to synthesize sn-glycerol 3-phosphate. Second, the mitochondrial outer membrane enzyme glycerol-3-phosphate acyltransferase esterifies an acyl-group to the sn-1 position of sn-glycerol 3-phosphate to form 1-acyl-sn-glycerol 3-phosphate (lysophosphatidic acid or LPA). The next three steps are localized to the endoplasmic reticulum membrane. The enzyme 1-acyl-sn-glycerol-3-phosphate acyltransferase converts LPA into phosphatidic acid (1,2-diacyl-sn-glycerol 3-phosphate) by esterifying an acyl-group to the sn-2 position of the glycerol backbone. Next, magnesium-dependent phosphatidate phosphatase catalyzes the conversion of phosphatidic acid into diacylglycerol. Last, the enzyme diacylglycerol O-acyltransferase synthesizes triacylglycerol from diacylglycerol and a fatty acyl-CoA.

Steps
1. NADH + Dihydroxyacetone phosphate + Hydrogen Ion => NAD + Glycerol 3-phosphate; enzyme: Glycerol-3-phosphate dehydrogenase [NAD(+)], cytoplasmic (GPD1)
2. Isodocosanoyl-CoA + Glycerol 3-phosphate => Coenzyme A + LPA(i-22:0/0:0); enzyme: Glycerol-3-phosphate acyltransferase 1, mitochondrial (GPAM)
3. LPA(i-22:0/0:0) + Isotridecanoyl-CoA => Coenzyme A + PA(i-22:0/i-13:0); enzyme: 1-acyl-sn-glycerol-3-phosphate acyltransferase alpha (AGPAT1)
4. Water + PA(i-22:0/i-13:0) => DG(i-22:0/i-13:0/0:0) + Phosphate; enzyme: Phosphatidate phosphatase LPIN1 (LPIN1)
5. DG(i-22:0/i-13:0/0:0) + Isoheptadecanoyl-CoA => Coenzyme A + TG(i-22:0/i-13:0/i-17:0); enzyme: Diacylglycerol O-acyltransferase 1 (DGAT1)

Linked pathways
Glycolysis via Dihydroxyacetone phosphate

Proteins
Glycerol-3-phosphate acyltransferase 1, mitochondrial (GPAM, Q9HCL2); Glycerol-3-phosphate dehydrogenase [NAD(+)], cytoplasmic (GPD1, P21695); 1-acyl-sn-glycerol-3-phosphate acyltransferase alpha (AGPAT1, Q99943); Diacylglycerol O-acyltransferase 1 (DGAT1, O75907); Phosphatidate phosphatase LPIN1 (LPIN1, Q14693)

Metabolites
Coenzyme A; DG(i-22:0/i-13:0/0:0); Dihydroxyacetone phosphate; Glycerol 3-phosphate; Hydrogen Ion; Isodocosanoyl-CoA; Isoheptadecanoyl-CoA; Isotridecanoyl-CoA; LPA(i-22:0/0:0); NAD; NADH; PA(i-22:0/i-13:0); Phosphate; TG(i-22:0/i-13:0/i-17:0); Water

References
PMID 18238778, PMID 21873652, PMID 16214399, PMID 8944226, PMID 24549054, PMID 7772607, PMID 14702039, PMID 17974005